Lysine degradation in Staphylococcus succinus
Subsystem of KBase model GCF_001902315.1, a genome-scale metabolic model of Staphylococcus succinus. It holds 3 reactions and 2 genes.
The model file names no subsystems; reactions are grouped by the subsystem or pathway that their identifiers have in BiGG, VMH, KEGG or MetaCyc, so a group may be only a fragment of its pathway.

1. L-lysine carboxy-lyase (cadaverine-forming), EC 4.1.1.18
   L-Lysine + H+ → CO2 + Cadaverine  (cytosol)
   Genes: BK815_RS08125

2. 6-Amino-2-oxohexanoate cyclation
   2-Oxo-6-aminocaproate → H2O + H+ + delta1-Piperideine-2-carboxylate  (cytosol)

3. Butanoyl-CoA:(acceptor) 2,3-oxidoreductase, EC 1.3.1.44, 1.3.8.1
   NADH + H+ + Crotonyl-CoA → NAD + Butyryl-CoA  (cytosol)
   Genes: BK815_RS12550

Genes: BK815_RS08125, BK815_RS12550